cmtKEGG (sysbiomics/Cordyceps_militaris-GEM): Histidine metabolism
Organism: an organism or community that the file does not name
17 reactions and 17 genes.

1. 1-(5-phospho-D-ribosyl)-ATP:diphosphate phospho-alpha-D-ribosyl-transferase (R01071), EC 2.4.2.17
   Diphosphate + 1-(5-Phospho-D-ribosyl)-ATP <=> ATP + 5-Phospho-alpha-D-ribose 1-diphosphate  (system)
   Genes: CCM_06676
   Note: Included by getKEGGModelFromOrganism (without HMMs)

2. S-adenosyl-L-methionine:carnosine N-methyltransferase (R02144), EC 2.1.1.22
   S-Adenosyl-L-methionine + Carnosine => S-Adenosyl-L-homocysteine + beta-Alanyl-N(pi)-methyl-L-histidine  (system)
   Genes: CCM_08297
   Note: Included by getKEGGModelFromOrganism (without HMMs)

3. L-histidinol-phosphate phosphohydrolase (R03013), EC 3.1.3.15
   H2O + L-Histidinol phosphate <=> Orthophosphate + L-Histidinol  (system)
   Genes: CCM_07335
   Note: Included by getKEGGModelFromOrganism (without HMMs)

4. L-Histidinol:NAD+ oxidoreductase (R03012), EC 1.1.1.23
   NAD+ + L-Histidinol <=> NADH + H+ + L-Histidinal  (system)
   Genes: CCM_05425
   Note: Included by getKEGGModelFromOrganism (without HMMs)

5. L-histidinal:NAD+ oxidoreductase (R01163), EC 1.1.1.23
   H2O + NAD+ + L-Histidinal <=> NADH + H+ + L-Histidine  (system)
   Genes: CCM_05425
   Note: Included by getKEGGModelFromOrganism (without HMMs)

6. S-adenosyl-L-methionine:L-histidine Nalpha-methyltransferase (R01169), EC 2.1.1.44
   3 S-Adenosyl-L-methionine + H+ + L-Histidine => 3 S-Adenosyl-L-homocysteine + Hercynine  (system)
   Genes: CCM_04506 or CCM_04972 or CCM_07351
   Note: Included by getKEGGModelFromOrganism (without HMMs)

7. hercynine,L-cysteine:oxygen [S-(hercyn-2-yl)-L-cysteine S-oxide-forming] (R11014), EC 1.14.99.51
   Oxygen + L-Cysteine + Hercynine => H2O + S-(Hercyn-2-yl)-L-cysteine S-oxide  (system)
   Genes: CCM_04506 or CCM_04972 or CCM_07351
   Note: Included by getKEGGModelFromOrganism (without HMMs)

8. S-(hercyn-2-yl)-L-cysteine-S-oxide ergothioneine-lyase (deaminating; pyruvate-forming) (R11023), EC 4.4.1.36
   Reduced acceptor + S-(Hercyn-2-yl)-L-cysteine S-oxide => Ammonia + Pyruvate + Acceptor + Ergothioneine  (system)
   Genes: CCM_01645
   Note: Included by getKEGGModelFromOrganism (without HMMs)

9. 5-Amino-2-oxopentanoate:2-oxoglutarate aminotransferase (R03243), EC 2.6.1.9
   2-Oxoglutarate + L-Histidinol phosphate <=> L-Glutamate + 3-(Imidazol-4-yl)-2-oxopropyl phosphate  (system)
   Genes: CCM_04239
   Note: Included by getKEGGModelFromOrganism (without HMMs)

10. Imidazole-glycerol-3-phosphate synthase (R04558), EC 2.4.2.-, 4.1.3.-
   L-Glutamine + N-(5'-Phospho-D-1'-ribulosylformimino)-5-amino-1-(5''-phospho-D-ribosyl)-4-imidazolecarboxamide <=> L-Glutamate + D-erythro-1-(Imidazol-4-yl)glycerol 3-phosphate + 1-(5'-Phosphoribosyl)-5-amino-4-imidazolecarboxamide  (system)
   Genes: CCM_04678
   Note: Included by getKEGGModelFromOrganism (without HMMs)

11. D-erythro-1-(Imidazol-4-yl)glycerol 3-phosphate hydro-lyase (R03457), EC 4.2.1.19
   D-erythro-1-(Imidazol-4-yl)glycerol 3-phosphate <=> H2O + 3-(Imidazol-4-yl)-2-oxopropyl phosphate  (system)
   Genes: CCM_03120
   Note: Included by getKEGGModelFromOrganism (without HMMs)

12. Phosphoribosyl-ATP pyrophosphohydrolase (R04035), EC 3.6.1.31
   H2O + 1-(5-Phospho-D-ribosyl)-ATP <=> Diphosphate + Phosphoribosyl-AMP  (system)
   Genes: CCM_05425
   Note: Included by getKEGGModelFromOrganism (without HMMs)

13. 1-(5-phospho-D-ribosyl)-AMP 1,6-hydrolase (R04037), EC 3.5.4.19
   H2O + Phosphoribosyl-AMP <=> 5-(5-Phospho-D-ribosylaminoformimino)-1-(5-phosphoribosyl)-imidazole-4-carboxamide  (system)
   Genes: CCM_05425
   Note: Included by getKEGGModelFromOrganism (without HMMs)

14. N-(5'-phospho-D-ribosylformimino)-5-amino-1- (5''-phospho-D-ribosyl)-4-imidazolecarboxamide ketol-isomerase; (R04640), EC 5.3.1.16
   5-(5-Phospho-D-ribosylaminoformimino)-1-(5-phosphoribosyl)-imidazole-4-carboxamide <=> N-(5'-Phospho-D-1'-ribulosylformimino)-5-amino-1-(5''-phospho-D-ribosyl)-4-imidazolecarboxamide  (system)
   Genes: CCM_01437
   Note: Included by getKEGGModelFromOrganism (without HMMs)

15. Imidazole acetaldehyde:NAD+ oxidoreductase (R04065), EC 1.2.1.3
   H2O + NAD+ + Imidazole-4-acetaldehyde => NADH + H+ + Imidazole-4-acetate  (system)
   Genes: CCM_05126 or CCM_08475
   Note: Included by getKEGGModelFromOrganism (without HMMs)

16. N-methylhistamine:oxygen oxidoreductase (deaminating) (R04674), EC 1.4.3.4, 1.4.3.22
   H2O + Oxygen + N-Methylhistamine => Ammonia + Hydrogen peroxide + Methylimidazole acetaldehyde  (system)
   Genes: CCM_00142 or CCM_01805
   Note: Included by getKEGGModelFromOrganism (without HMMs)

17. 3-Methylimidazole acetaldehyde:NAD+ oxidoreductase (R04996), EC 1.2.1.5
   H2O + NAD+ + Methylimidazole acetaldehyde => NADH + H+ + Methylimidazoleacetic acid  (system)
   Genes: CCM_08195
   Note: Included by getKEGGModelFromOrganism (without HMMs)